vitamin K-epoxide cycle in Isoalcanivorax pacificus
Subsystem of Alcanivorax-pacificus (paromita98/RECONSTRUCTION-OF-GENOME-SCALE-METABOLIC-MODEL), a genome-scale metabolic model of Isoalcanivorax pacificus. It holds 9 reactions and 2 genes.

1. quinone reductase (rxn05747_c0), EC 7.1.1.2, 1.6.5.3
   H+ + NADH + Menaquinone 7 => NAD + mql7  (cytosol)
   Genes: NZ_CP004387_1_2672573_2674123 or NZ_CP004387_1_3885509_3886102

2. NADH:quinone oxidoreductase (rxn07251_c0), EC 1.6.5.2
   H+ + NADH + Chinone => NAD + Quinol  (cytosol)
   Genes: NZ_CP004387_1_3885509_3886102

3. quinone reductase (rxn08976_c0), EC 7.1.1.2, 1.6.5.3
   H+ + NADH + 2-Demethylmenaquinone 8 => NAD + 2-Demethylmenaquinol 8  (cytosol)
   Genes: NZ_CP004387_1_2672573_2674123 or NZ_CP004387_1_3885509_3886102

4. quinone reductase (rxn08977_c0), EC 1.6.5.2
   H+ + NADPH + Ubiquinone-8 => NADP + Ubiquinol-8  (cytosol)
   Genes: NZ_CP004387_1_3885509_3886102

5. quinone reductase (rxn08979_c0), EC 1.6.5.2
   H+ + NADPH + 2-Demethylmenaquinone 8 => NADP + 2-Demethylmenaquinol 8  (cytosol)
   Genes: NZ_CP004387_1_3885509_3886102

6. quinone reductase (rxn10995_c0), EC 1.6.5.2
   H+ + NADPH + Menaquinone6 => NADP + Menaquinol6  (cytosol)
   Genes: NZ_CP004387_1_3885509_3886102

7. quinone reductase (rxn36796_c0), EC 1.6.5.2
   H+ + NADPH + 2-demethylmenaquinone-6 => NADP + 2-[(2E,6E,10E,14E,18E)-3,7,11,15,19,23-hexamethyltetracosa-2,6,10,14,18,22-hexaen-1-yl]naphthalene-1,4-diol  (cytosol)
   Genes: NZ_CP004387_1_3885509_3886102

8. quinone reductase (rxn36797_c0), EC 1.6.5.2
   H+ + NADH + 2-demethylmenaquinone-6 => NAD + 2-[(2E,6E,10E,14E,18E)-3,7,11,15,19,23-hexamethyltetracosa-2,6,10,14,18,22-hexaen-1-yl]naphthalene-1,4-diol  (cytosol)
   Genes: NZ_CP004387_1_3885509_3886102

9. quinone reductase (rxn36810_c0), EC 1.6.5.2
   H+ + NADH + Menaquinone6 => NAD + Menaquinol6  (cytosol)
   Genes: NZ_CP004387_1_3885509_3886102

Genes: NZ_CP004387_1_2672573_2674123, NZ_CP004387_1_3885509_3886102